A KEGG organism pathway
Organism: Planococcus sp. MB-3u-03 (Prokaryotes > Bacteria > Bacilli > Planococcus)
Derived from the reference map by orthology, which does not show that the pathway is active here.

## Genes
* CW734_08630: protein translocase subunit SecDF [K12257]
* CW734_01735: preprotein translocase subunit SecE [K03073]
* CW734_07060: preprotein translocase subunit SecG [K03075]
* CW734_01950: preprotein translocase subunit SecY [K03076]
* CW734_03725: OxaA precursor [K03217]
* CW734_18095: OxaA precursor [K03217]
* CW734_12435: preprotein translocase subunit SecA [K03070; EC 7.4.2.8]
* CW734_03090: twin-arginine translocase TatA/TatE family subunit [K03116]
* CW734_04020: twin-arginine translocase TatA/TatE family subunit [K03116]
* tatC (CW734_03095): twin-arginine translocase subunit TatC [K03118]
* tatC (CW734_04025): twin-arginine translocase subunit TatC [K03118]
* CW734_00705: hypothetical protein [K03205; EC 7.4.2.8]

This pathway is Bacterial secretion system - Planococcus sp. MB-3u-03.
KEGG pathway plx03070
Class: Environmental Information Processing > Membrane transport

Gram-negative bacteria secrete a wide range of proteins whose functions include biogenesis of organelles, such as pilli and flagella, nutrient acquisition, virulence, and efflux of drugs and other toxins. Six distinct secretion systems have been shown to mediate protein export through the inner and outer membranes of Gram-negative bacteria. These pathways are highly conserved throughout the Gram-negative bacterial species. In Gram-positive bacteria, secreted proteins are commonly translocated across the single membrane by the Sec pathway or the two-arginine (Tat) pathway.
